One subsystem of Bacteroides caccae ATCC 43185 (cgj-tang/MAMBO_MCMC_run), a genome-scale metabolic model of Bacteroides caccae ATCC 43185: 9 reactions.
The model file names no subsystems; reactions are grouped by the subsystem or pathway that their identifiers have in BiGG, VMH, KEGG or MetaCyc, so a group may be only a fragment of its pathway.

1. Chondroitin sulfate lyase ABC, CS_A, EC 4.2.2.20
   chondroitin sulfate A (GalNAc4S-GlcA) proteoglycan + 2 H2O → 2 Dimer GalNAc4S-GlcA + Not degradable product CSABCPASE_A/B, Gal4S-Gal-Xyl-L-Ser-protein  (extracellular)

2. chondro-4-sulfatase, EC 3.1.6.9
   Dimer GalNAc4S-GlcA + H2O → Dimer GalNAc-GlcA + H+ + sulfate  (extracellular)

3. beta-glucuronidase/ chondroitinase, EC 3.2.1.31
   Dimer GalNAc-GlcA + H2O → N-acetyl-D-galactosamine + D-glucuronate  (extracellular)

4. Chondroitin sulfate lyase ABC, CS_B, EC 4.2.2.20
   chondroitin sulfate B / dermatan sulfate (IdoA2S-GalNAc4S) proteoglycan + 2 H2O → Dimer GalNAc4S-GlcA + Not degradable product CSABCPASE_A/B, Gal4S-Gal-Xyl-L-Ser-protein + Dimer GalNAc4S-IdoA2S  (extracellular)

5. chondro-4-sulfatase, EC 3.1.6.9
   Dimer GalNAc4S-IdoA2S + H2O → Dimer GalNAc-IdoA2S + H+ + sulfate  (extracellular)

6. Iduronate 2-sulfatase, EC 3.1.6.13
   Dimer GalNAc-IdoA2S + H2O → Dimer GalNAc-IdoA + H+ + sulfate  (extracellular)

7. L-iduronidase, EC 3.2.1.76
   Dimer GalNAc-IdoA + H2O → N-acetyl-D-galactosamine + L-iduronate  (extracellular)

8. Chondroitin sulfate lyase ABC, CS_C, EC 4.2.2.20
   chondroitin sulfate C (GalNAc6S-GlcA) proteoglycan + 2 H2O → 2 Dimer GalNAc6S-GlcA + Not degradable product CSABCPASE_C, Gal6S-Gal-Xyl-L-Ser-protein  (extracellular)

9. chondro-6-sulfatase, EC 3.1.6.4
   Dimer GalNAc6S-GlcA + H2O → Dimer GalNAc-GlcA + H+ + sulfate  (extracellular)

Subsystem: Chondroitin sulfate degradation